One subsystem of SRR9206235.asm1 (Gibbons-Lab/2021_microbiome_course_data), a genome-scale metabolic model of an organism or community that the file does not name: 7 reactions and 3 genes.
The model file names no subsystems; reactions are grouped by the subsystem or pathway that their identifiers have in BiGG, VMH, KEGG or MetaCyc, so a group may be only a fragment of its pathway.

- 1,5-Diaminopentane + 2-Oxoglutarate → L-Glutamate + H2O + H+ + Piperideine in the cytosol. Cadaverine aminotranferase, no gene assigned.
- 5-Aminopentanoate + 2-Oxoglutarate ⇌ L-Glutamate + 5-Oxopentanoate in the cytosol. 5-aminopentanoate:2-oxoglutarate aminotransferase (EC 2.6.1.48), encoded by k141_19_52.
- H2O + NAD+ + 5-Oxopentanoate ⇌ Glutarate + 2 H+ + NADH in the cytosol. Glutarate-semialdehyde:NAD+ oxidoreductase (EC 1.2.1.20), no gene assigned.
- ATP + CoA + Glutarate → ADP + Glutaryl-CoA mitochondria + Phosphate in the cytosol. Glutaryl-CoA synthetase (EC 6.2.1.6), encoded by k141_80_17.
- S-Glutaryldihydrolipoamide + CoA ⇌ Dihydrolipoamide + Glutaryl-CoA mitochondria in the cytosol. Glutaryl CoAdihydrolipoamide S succinyltransferase (EC 2.3.1.61), encoded by k141_59_7.
- 2 H2O + NAD+ + Piperideine → 5-Aminopentanoate + H+ + NADH in the cytosol. Piperideine dehydrogenase (EC 1.5.1), no gene assigned.
- 2 Oxoadipate + H+ + Lipoamide → S-Glutaryldihydrolipoamide + CO2 in the cytosol. 2 Oxoadipatelipoamde 2 oxidoreductase decarboxylating and acceptor succinylating (EC 1.2.4.2), encoded by k141_59_7.

Subsystem: Lysine metabolism